One subsystem of EMBL GEMs Pseudomonas aeruginosa PAO1, a genome-scale metabolic model of Pseudomonas aeruginosa PAO1: 12 reactions and 19 genes.
The model file names no subsystems; reactions are grouped by the subsystem or pathway that their identifiers have in BiGG, VMH, KEGG or MetaCyc, so a group may be only a fragment of its pathway.

1. 4 hydroxybenzoate NADPHoxygen oxidoreductase  3 hydroxylating, EC 1.14.13.33
   4-Hydroxybenzoate + H+ + Nicotinamide adenine dinucleotide phosphate - reduced + O2 → H2O + Nicotinamide adenine dinucleotide phosphate + 3,4-Dihydroxybenzoate  (cytosol)
   Genes: pobA [NP_248938_1]

2. Protocatechuate 3 4 dioxygenase, EC 1.13.11.3
   O2 + 3,4-Dihydroxybenzoate → 2 H+ + Cis,cis-Butadiene-1,2,4-tricarboxylate  (cytosol)
   Genes: pcaH [NP_248843_1] and pcaG [NP_248844_1]

3. MUCCY kt, EC 5.5.1.2
   H+ + Cis,cis-Butadiene-1,2,4-tricarboxylate → 4-Carboxymuconolactone  (cytosol)
   Genes: pcaB [NP_248921_1]

4. 4CMLCL kt, EC 4.1.1.44
   H+ + 4-Carboxymuconolactone → CO2 + 5-Oxo-4,5-dihydrofuran-2-acetate  (cytosol)
   Genes: pcaC [NP_248923_1]

5. Mucolactone isomerase, EC 5.3.3.4
   Mucolactone ⇌ 5-Oxo-4,5-dihydrofuran-2-acetate  (cytosol)
   Genes: catC [NP_251198_1]

6. 3-oxoadipate enol-lactone hydrolase, EC 3.1.1.24
   H2O + 5-Oxo-4,5-dihydrofuran-2-acetate → H+ + 3-Oxoadipate  (cytosol)
   Genes: pcaD [NP_248922_1]

7. Benzoate 1,2-dioxygenase, EC 1.14.12.10
   H+ + Nicotinamide adenine dinucleotide - reduced + O2 + Benzoate → Nicotinamide adenine dinucleotide + Cis-1,2-Dihydroxycyclohexa-3,5-diene-1-carboxylate  (cytosol)
   Genes: (xylZ [NP_251206_1] and xylY [NP_251207_1]) or (antA [NP_251202_1] and antB [NP_251203_1] and PA4331 [NP_253021_1]) or (xylZ [NP_251206_1] and xylY [NP_251207_1] and xylX [NP_251208_1])

8. 1,2-dihydrodihydroxybenzoate dehydrogenase, EC 1.3.1.25
   Nicotinamide adenine dinucleotide + Cis-1,2-Dihydroxycyclohexa-3,5-diene-1-carboxylate → CO2 + Nicotinamide adenine dinucleotide - reduced + Catechol  (cytosol)
   Genes: xylL [NP_251205_1]

9. Catechol 1,2-dioxygenase;, EC 1.13.11.1
   O2 + Catechol → 2 H+ + Cis,cis-Muconate  (cytosol)
   Genes: catA [NP_251197_1]

10. Muconate cycloisomerase, EC 5.5.1.1
   H+ + Cis,cis-Muconate ⇌ Mucolactone  (cytosol)
   Genes: catB [NP_251199_1]

11. Dehydroshikimate dehydratase, EC 4.2.1.118
   3-Dehydroshikimate → H2O + 3,4-Dihydroxybenzoate  (cytosol)
   Genes: PA0242 [NP_248933_1]

12. Vanillateoxygen oxidoreductase  demethylating, EC 1.14.13.82
   H+ + Nicotinamide adenine dinucleotide - reduced + O2 + Vanillate → Formaldehyde + H2O + Nicotinamide adenine dinucleotide + 3,4-Dihydroxybenzoate  (cytosol)
   Genes: vanA [NP_253591_1] and vanB [NP_253592_1]

Subsystem: Aromatic Compounds Degradation, B Ketoadipate pathway